Aminobenzoate degradation in Lactobacillus plantarum UCMA 3037
Subsystem of AGORA2 Lactobacillus plantarum UCMA 3037, a genome-scale metabolic model of Lactobacillus plantarum UCMA 3037, version 2.01. It holds 5 reactions and 5 genes.
Reactions are grouped by the subsystem they have in other AGORA2 strains.

1. 4-Nitrophenyl phosphate phosphohydrolase, EC 3.1.3.1, 3.1.3.2, 3.1.3.41
   4-nitrophenyl phosphate(2-) + H2O -> H+ + phosphate + 4-Hydroxynitrobenzene, p-Nitrophenol  (cytoplasm)
   Genes: WP_003641685.1

2. 4-aminobenzoate,NADPH:oxygen oxidoreductase (1-hydroxylating, decarboxylating)
   4-Aminobenzoate + 2 H+ + NADPH + O2 -> 4-Aminophenol + CO2 + H2O + NADP+  (cytoplasm)
   Genes: H073_RS11040

3. 4-aminobenzoate,NADH:oxygen oxidoreductase (1-hydroxylating, decarboxylating)
   4-Aminobenzoate + 2 H+ + NADH + O2 -> 4-Aminophenol + CO2 + H2O + NAD+  (cytoplasm)
   Genes: H073_RS11040

4. Aryl dialkyl phosphate hydrolase
   Aryl dialkyl phosphate + H2O <-> Dialkyl phosphate + H+ + Phenol  (cytoplasm)
   Genes: WP_003644905.1 or H073_RS00725

5. Acylamide aminohydrolase, EC 3.5.1.4
   Benzamide + H2O -> benzoate + Ammonium  (cytoplasm)
   Genes: H073_RS13585